One subsystem of Elusimicrobium minutum Pei191 SEED model (ModelSEED/ProjectNotebooks), a genome-scale metabolic model of Elusimicrobium minutum Pei191: 3 reactions and 3 genes.

1. Butanoyl-CoA:(acceptor) 2,3-oxidoreductase, EC 1.3.1.44
   NADH + H+ + Crotonyl-CoA -> NAD + Butyryl-CoA  (cytosol)
   Genes: peg.1545

2. Butanoyl-CoA:orthophosphate butanoyltransferase, EC 2.3.1.19
   Phosphate + H+ + Butyryl-CoA <-> CoA + Butanoylphosphate  (cytosol)
   Genes: peg.1426

3. ATP:butyrate 1-phosphotransferase, EC 2.7.2.7
   ATP + H+ + Butyrate <-> ADP + Butanoylphosphate  (cytosol)
   Genes: peg.1425

Subsystem: Acetyl-CoA fermentation to Butyrate